Exchange and demand reactions in Klebsiella aerogenes KCTC 2190
Subsystem of KBase model GCF_000215745.1, a genome-scale metabolic model of Klebsiella aerogenes KCTC 2190. It holds 168 reactions.

Boundary reactions, extracellular space, leaves the system: Gly-Gln; L-Serine; Menaquinone 8; Amylotriose; GLCN; BET; Gly-Cys; D-Alanine; L-Aspartate; GABA; Cytosine; D-Mannitol; D-mannose-6-phosphate; Ubiquinone-8; L-methionine R-oxide; Sulfoacetate; Deoxyguanosine; hexanesulfonate; Gly-Met; Taurine; Thymidine; Cyanate; Spermidine; Maltohexaose; L-Cysteate; Inosine; gly-asp-L; Vitamin B12; N-Acetyl-D-glucosamine; CELB; L-Alanine; Fumarate; D-Glucarate; Deoxycytidine; Gly-Phe; Ornithine; Thyminose; Glycerol-3-phosphate; Isethionate; Thiamin; D-Methionine; Phenylpropanoate; Sorbitol; Hg2+; L-Threonine; Sucrose; Maltose; Nitrite; 2-Demethylmenaquinol 8; MOPS; Ala-His; Adenosine; Uracil; Ursin; Uridine; Cys-Gly; H2S2O3; Menaquinol 8; L-Malate; L-Glutamine; L-Valine; Ala-Gln; Cd2+; Cbl; L-alanylglycine; D-Galacturonate; Ala-Leu; LACT; L-Methionine S-oxide; L-Glutamate; GLUM; L-Histidine; L-Arabinose; Pb; L-Methionine; PAN; Allantoin; Arsenate; CO2; Succinate; Vitamin B12r; L-Arginine; Gly-Tyr; Guanosine; Galactose; (R)-3-Hydroxybutanoate; ala-L-asp-L; Gly-Leu; methanesulfonate; ala-L-glu-L; L-Lysine; Nitrate; Ferrichrome; gly-glu-L; Cytidine; Deoxyadenosine; met-L-ala-L; Glucuronate; ocdca; D-Mucic acid; L-Tyrosine; Deoxyinosine; Palmitate; L-Tryptophan; Xylose; D-Galactonate; L-Leucine; L-Fucose 1-phosphate; Ubiquinol-8; 4-Hydroxy-benzylalcohol; D-Ribose; Arsenite; gly-pro-L; Myristic acid; Glycerol; PPi; Putrescine; TRHL; Cadaverine; L-Inositol; L-Proline; 2-keto-3-deoxygluconate; Deoxyuridine; ethanesulfonate; Glycine; Melibiose; Salicin; L-Isoleucine; Dulcose; D-Mannose; L-Phenylalanine; L-Lactate; XAN; 2-Oxoglutarate; Nicotinamide ribonucleotide; HYXN; D-Serine; L-Rhamnose; butanesulfonate; Choline; Formate; ala-L-Thr-L; gly-asn-L; D-glucose-6-phosphate; D-Fructose; 2-Demethylmenaquinone 8.

Boundary reactions, extracellular space, both ways: Fe2+; Ni2+; Ca2+; O2; H+; Sulfate; Mn2+; Cl-; fe3; K+; Co2+; Phosphate; Cu2+; Zn2+; Mg; D-Glucose; NH3; Na+; H2O.

Boundary reactions, cytosol, leaves the system: Biomass; glycogen(n-1); S-Adenosyl-4-methylthio-2-oxobutanoate.